AGORA 1.03 Lactobacillus fermentum IFO 3956: Nucleotide salvage pathway
Organism: Lactobacillus fermentum IFO 3956
4 reactions and 4 genes.

1. Adenine Phosphoribosyltransferase (ADPT), EC 2.4.2.7, 2.4.2.8
   Adenine + 5-Phospho-alpha-D-ribose 1-diphosphate → AMP + Diphosphate  (cytosol)
   Genes: 334390.12.peg.1071 or 334390.12.peg.705

2. Guanine Phosphoribosyltransferase (GUAPRT), EC 2.4.2.22, 2.4.2.7, 2.4.2.8
   Guanine + 5-Phospho-alpha-D-ribose 1-diphosphate → GMP + Diphosphate  (cytosol)
   Genes: 334390.12.peg.252

3. Hypoxanthine Phosphoribosyltransferase (Hypoxanthine) (HXPRT), EC 2.4.2.8
   Hypoxanthine + 5-Phospho-alpha-D-ribose 1-diphosphate → IMP + Diphosphate  (cytosol)
   Genes: 334390.12.peg.252

4. uracil phosphoribosyltransferase (UPPRT), EC 2.4.2.9
   5-Phospho-alpha-D-ribose 1-diphosphate + uracil → Diphosphate + UMP  (cytosol)
   Genes: 334390.12.peg.48 and 334390.12.peg.48